Citric acid cycle in Staphylococcus aureus subsp aureus 21269
Subsystem of AGORA2 Staphylococcus aureus subsp aureus 21269, a genome-scale metabolic model of Staphylococcus aureus subsp aureus 21269, version 2.01. It holds 22 reactions and 23 genes.

- Citrate ⇌ cis-Aconitate + H2O in the cytosol. aconitase (half-reaction A, Citrate hydro-lyase) (EC 4.2.1.3), encoded by SA21269_RS11795 and unknown gene.
- cis-Aconitate + H2O ⇌ Isocitrate in the cytosol. aconitase (half-reaction B, Isocitrate hydro-lyase) (EC 4.2.1.3), encoded by unknown gene and SA21269_RS11795.
- Isocitrate + NAD+ → 2-Oxoglutarate + CO2 + NADH in the cytosol. isocitrate dehydrogenase NAD irreversible, no gene assigned.
- CO2 + Reduced ferredoxin + Succinyl-CoA ⇌ 2-Oxoglutarate + CoA + Oxidized ferredoxin + H+ in the cytosol. 2-oxoglutarate synthase (rev) (EC 1.2.7.3), encoded by 904749.3.482_14.peg.
- 2-Oxoglutarate + H+ + Thiamine diphosphate → 3-Carboxy-1-hydroxypropyl-ThPP + CO2 in the cytosol. 2-oxoglutarate dehydrogenase (EC 1.2.4.2), encoded by 904749.3.1581_12.peg or 904749.3.1582_11.peg or 904749.3.1583_11.peg.
- 3-Carboxy-1-hydroxypropyl-ThPP + lipoamide ⇌ S-Succinyldihydrolipoamide + Thiamine diphosphate in the cytosol. 3-Carboxy-1-hydroxypropyl-ThPP:lipoamide (EC 1.2.4.2), encoded by 904749.3.1581_12.peg or 904749.3.1582_11.peg or 904749.3.1583_11.peg.
- Isocitrate + NADP+ → 2-Oxoglutarate + CO2 + NADPH in the cytosol. Isocitrate Dehydrogenase (NADP) (EC 1.1.1.42), encoded by 904749.3.264_7.peg.
- Citrate + CoA + H+ ⇌ Acetyl-CoA + H2O + Oxaloacetate in the cytosol. Oxaloacetate synthase, reversible (EC 2.3.3.1, 2.3.3.3, 4.1.3.7), encoded by 904749.3.265.peg.
- L-malate + NAD+ ⇌ H+ + NADH + Oxaloacetate in the cytosol. Malate Dehydrogenase (EC 1.1.1.299, 1.1.1.37), encoded by 904749.3.152_38.peg or 904749.3.2082_38.peg.
- ATP + Oxaloacetate → ADP + CO2 + Phosphoenolpyruvate in the cytosol. phosphoenolpyruvate carboxykinase (EC 4.1.1.49), encoded by 904749.3.2131_20.peg.
- FADH2 + Ubiquinone-8 ⇌ FAD + Ubiquinol-8 in the cytosol. succinate dehyrdogenase (EC 1.3.99.1), encoded by (SA21269_RS10430 and SA21269_RS10425) or SA21269_RS10435.
- Fumarate + Ubiquinol-8 → Ubiquinone-8 + Succinate in the cytosol. fumarate reductase (EC 1.3.99.1), no gene assigned.
- FAD + Succinate ⇌ FADH2 + Fumarate in the cytosol. succinate dehydrogenase (EC 1.3.5.2), encoded by SA21269_RS10435 and SA21269_RS10425 and SA21269_RS10430.
- Fumarate + H2O ⇌ L-malate in the cytosol. Fumarase (EC 4.2.1.2), encoded by 904749.3.703_36.peg.
- FAD + L-malate → FADH2 + Oxaloacetate in the cytosol. (S)-Malate:FAD oxidoreductase, irreversible, encoded by SA21269_RS08625 or SA21269_RS14745.
- L-malate + Ubiquinone-8 → Oxaloacetate + Ubiquinol-8 in the cytosol. Malate dehydrogenase (ubiquinone 8 as acceptor) (EC 1.1.5.4), encoded by 904749.3.2087_40.peg.
- L-malate + Menaquinone 8 → Menaquinol 8 + Oxaloacetate in the cytosol. Malate dehydrogenase (menaquinone 8 as acceptor) (EC 1.1.5.4), encoded by 904749.3.2087_40.peg.
- L-malate + NAD+ → CO2 + NADH + Pyruvate in the cytosol. malic enzyme (NAD) (EC 1.1.1.38), encoded by SA21269_RS12695.
- Ubiquinone-8 + Succinate → Fumarate + Ubiquinol-8 in the cytosol. succinate dehydrogenase (irreversible) (EC 1.3.5.2), encoded by 904749.3.1248_28.peg or 904749.3.1249_27.peg or 904749.3.1250_32.peg.
- Menaquinone 8 + Succinate → Fumarate + Menaquinol 8 in the cytosol. succinate dehydrogenase (irreversible) (menaquinone8), encoded by 904749.3.1248_28.peg or 904749.3.1249_27.peg or 904749.3.1250_32.peg.
- ATP + CoA + Succinate ⇌ ADP + phosphate + Succinyl-CoA in the cytosol. succinyl-CoA synthetase (ADP-forming) (EC 6.2.1.5), encoded by 904749.3.527_20.peg or 904749.3.528_21.peg.
- dihydrolipoamide + Succinyl-CoA → S-Succinyldihydrolipoamide + CoA in the cytosol. succinyl-CoA:enzyme N6-(dihydrolipoyl)lysine S-succinyltransferase, irreversible, encoded by 904749.3.1581_12.peg or 904749.3.1582_11.peg or 904749.3.1583_11.peg.